One subsystem of EMBL GEMs Enterococcus pallens ATCC BAA 351, a genome-scale metabolic model of Enterococcus pallens ATCC BAA 351: 4 reactions and 6 genes.
The model file names no subsystems; reactions are grouped by the subsystem or pathway that their identifiers have in BiGG, VMH, KEGG or MetaCyc, so a group may be only a fragment of its pathway.

reaction | equation | compartment | EC | gene rule | PMID
R R  butanediol dehydrogenase | NAD+ + R R 2 3 Butanediol <=> H+ + NADH + R Acetoin | cytosol | 1.1.1.4 | WP_010755775.1 or WP_010758742.1 | -
Butyrate kinase | ATP + Butyrate (n-C4:0) => ADP + Butanoyl phosphate | cytosol | 2.7.2.7 | WP_010758152.1 | -
Phosphate butyryltransferase | Butanoyl-CoA + Phosphate <=> CoA + Butanoyl phosphate | cytosol | 2.3.1.19 | WP_010755824.1 or WP_010758151.1 | -
HCO3 equilibration reaction | CO2 + H2O <=> H+ + Bicarbonate | cytosol | 4.2.1.1 | WP_010757174.1 (can also be spontaneous) | -

Genes: WP_010755775.1, WP_010758742.1, WP_010758152.1, WP_010757174.1, WP_010755824.1, WP_010758151.1

Subsystem: Butanoate metabolism